One subsystem of B_longum_NCC2705 (cumbof/muODE), a genome-scale metabolic model of an organism or community that the file does not name: 10 reactions and 6 genes.

reaction | equation | compartment | EC | gene rule | PMID
(S)-Malate:CoA ligase (ADP-forming) | ATP + CoA + L-Malate => ADP + Phosphate + Malyl-CoA | cytosol | 6.2.1.9 | NC_004307_2_417 and NC_004307_2_418 | -
3-phospho-D-glycerate 1,2-phosphomutase | H+ + 1,3-Bisphospho-D-glycerate => DPG | cytosol | 5.4.2.11 | NC_004307_2_1675 | -
2,3-bisphospho-D-glycerate 2-phosphohydrolase | H2O + DPG => 2 H+ + Phosphate + 3-Phosphoglycerate | cytosol | 5.4.2.11 | NC_004307_2_1675 | -
2-Phospho-D-glycerate 2,3-phosphomutase | 2-Phospho-D-glycerate <=> 3-Phosphoglycerate | cytosol | 5.4.2.11 | NC_004307_2_1675 | -
3-Phospho-D-erythronate hydro-lyase | 3-Phospho-D-erythronate <=> H2O + Phosphoenol-4-deoxy-3-tetrulosonate | cytosol | 4.2.1.11 | NC_004307_2_716 | -
ATP:(R)-glycerate 2-phosphotransferase | ATP + Glycerate => H+ + ADP + 2-Phospho-D-glycerate | cytosol | 2.7.1.165 | NC_004307_2_532 | -
2-phospho-D-glycerate hydro-lyase (phosphoenolpyruvate-forming) | 2-Phospho-D-glycerate <=> H2O + Phosphoenolpyruvate | cytosol | 4.2.1.11 | NC_004307_2_716 | -
phosphate:oxaloacetate carboxy-lyase (adding phosphate;phosphoenolpyruvate-forming) | CO2 + H2O + Phosphoenolpyruvate => H+ + Phosphate + Oxaloacetate | cytosol | 4.1.1.31 | NC_004307_2_1319 | -
5,10-Methylenetetrahydrofolate:glycine hydroxymethyltransferase | H2O + Glycine + 5-10-Methylenetetrahydrofolate <=> L-Serine + Tetrahydrofolate | cytosol | 2.1.2.1 | - | -
5,10-methylenetetrahydromethanopterin:glycine hydroxymethyltransferase | L-Serine + H4MPT => H2O + Glycine + 5,10-Methylenetetrahydromethanopterin | cytosol | 2.1.2.1 | - | - Closed in the default model.

Subsystem: formaldehyde assimilation I (serine pathway)